One subsystem of 35790.36 (emmamglass/PATHGENN), a genome-scale metabolic model of Rickettsia japonica: 9 reactions and 8 genes.
The model file names no subsystems; reactions are grouped by the subsystem or pathway that their identifiers have in BiGG, VMH, KEGG or MetaCyc, so a group may be only a fragment of its pathway.
The model names genes by KEGG entries, such as rja:RJP_0916. These are probably homologs, not this organism's own genes.

reaction | equation | compartment | EC | gene rule | PMID
Enzyme N6-(Dihydrolipoyl)Lysine:Nad+ Oxidoreductase; Dihydrolipoyl Dehydrogenase | Dihydrolipoamide-E + NAD ⇌ NADH + H+ + Enzyme N6-(lipoyl)lysine | cytosol | 1.8.1.4 | rja:RJP_0916 or rja:RJP_0556 | -
DIHYDLIPACETRANS-RXN | Acetyl-CoA + Dihydrolipoamide ⇌ S-Acetyldihydrolipoamide + CoA | cytosol | 2.3.1.12 | rja:RJP_0528 | -
2-(alpha-Hydroxyethyl)thiamine diphosphate:lipoamide | Lipoamide + 2-Hydroxyethyl-ThPP ⇌ TPP + S-Acetyldihydrolipoamide | cytosol | 1.2.4.1 | rja:RJP_0278 or rja:RJP_0277 | -
pyruvate dehydrogenase E1 component alpha subunit | Pyruvate + TPP + H+ → 2-Hydroxyethyl-ThPP + CO2 | cytosol | 1.2.4.1, 2.2.1.6, 4.1.1.1 | rja:RJP_0278 or rja:RJP_0277 | -
Itp:Oxaloacetate Carboxy-Lyase (Adding Itp; Phosphoenolpyruvate-Forming) | ITP + Oxaloacetate → Phosphoenolpyruvate + IDP + CO2 | cytosol | 4.1.1.32 | tbm:BK010_04020 | -
Gtp:Oxaloacetate Carboxy-Lyase (Adding Gtp;Phosphoenolpyruvate-Forming) | Oxaloacetate + GTP ⇌ CO2 + GDP + Phosphoenolpyruvate | cytosol | 4.1.1.32 | tbm:BK010_04020 | -
Phosphoglucomutase | Glucose-1-phosphate ⇌ D-glucose-6-phosphate | cytosol | 5.4.2.2, 5.4.2.5 | scou:SCORR_v1c07590 | -
Ethanol:Cytochrome C Oxidoreductase | Ethanol + Pyrroloquinoline-quinone → Acetaldehyde + PQQH2 | cytosol | 1.1.2.8 | ptx:ABW99_14000 | -
D-Glyceraldehyde-3-Phosphate Aldose-Ketose-Isomerase | Glyceraldehyde3-phosphate ⇌ Glycerone-phosphate | cytosol | 5.3.1.1 | - | -

Subsystem: Glycolysis / Gluconeogenesis